Glycerophospholipid metabolism in an organism or community that the file does not name
Subsystem of SRR9219895.asm1 (Gibbons-Lab/2021_microbiome_course_data), a genome-scale metabolic model of an organism or community that the file does not name. It holds 95 reactions and 17 genes.
The model file names no subsystems; reactions are grouped by the subsystem or pathway that their identifiers have in BiGG, VMH, KEGG or MetaCyc, so a group may be only a fragment of its pathway.

- Dodecanoyl-ACP (n-C12:0ACP) + H+ + Phosphate → Acyl carrier protein + Dodecanoly-phosphate (n-C12:0) in the cytosol. Acyl-(acyl carrier protein):phosphate acyltransferase (C12:0), encoded by k141_95_39 or (k141_95_39 and k141_95_40). MetaNetX MNXR95395.
- Dodecanoly-phosphate (n-C12:0) + Glycerol 3-phosphate → 1-dodecanoyl-sn-glycerol 3-phosphate + H+ + Phosphate in the cytosol. Acyl-phosphate:glycerol-3-phosphate acyltransferase (C12:0), encoded by k141_33_41. MetaNetX MNXR95869.
- 1-dodecanoyl-sn-glycerol 3-phosphate + Dodecanoyl-ACP (n-C12:0ACP) → Acyl carrier protein + 1,2-didodecanoyl-sn-glycerol 3-phosphate in the cytosol. 1-tetradecanoyl-sn-glycerol 3-phosphate O-acyltransferase (n-C12:0) (EC 2.3.1.51), no gene assigned. MetaNetX MNXR95558.
- CTP + H+ + 1,2-didodecanoyl-sn-glycerol 3-phosphate → CDP-1,2-didodecanoylglycerol + Diphosphate in the cytosol. CDP-diacylglycerol synthetase (n-C12:0) (EC 2.7.7.41), encoded by k141_131_31 or k141_98_27. MetaNetX MNXR97154.
- CDP-1,2-didodecanoylglycerol + Glycerol 3-phosphate → CMP + H+ + Phosphatidylglycerophosphate (didodecanoyl, n-C12:0) in the cytosol. Phosphatidylglycerol synthase (n-C12:0) (EC 2.7.8.5), encoded by k141_103_1 or k141_187_9. MetaNetX MNXR102589.
- H2O + Phosphatidylglycerophosphate (didodecanoyl, n-C12:0) → Phosphatidylglycerol (didodecanoyl, n-C12:0) + Phosphate in the cytosol. Phosphatidylglycerol phosphate phosphatase (n-C14:0) (EC 3.1.3.27), no gene assigned. MetaNetX MNXR102560.
- CDP-1,2-didodecanoylglycerol + L-Serine → CMP + H+ + Phosphatidylserine (didodecanoyl, n-C12:0) in the cytosol. Phosphatidylserine syntase (n-C12:0) (EC 2.7.8.8), no gene assigned. MetaNetX MNXR103266.
- H+ + Phosphatidylserine (didodecanoyl, n-C12:0) → CO2 + Phosphatidylethanolamine (didodecanoyl, n-C12:0) in the cytosol. Phosphatidylserine decarboxylase (n-C12:0) (EC 4.1.1.65), no gene assigned. MetaNetX MNXR103229.
- H+ + Phosphate + Cis-tetradec-7-enoyl-[acyl-carrier protein] (n-C14:1) → Acyl carrier protein + Tetradecanoyl-phosphate (n-C14:1) in the cytosol. Acyl-(acyl carrier protein):phosphate acyltransferase (C14:1), encoded by k141_95_39 or (k141_95_39 and k141_95_40). MetaNetX MNXR95397.
- Glycerol 3-phosphate + Tetradecanoyl-phosphate (n-C14:1) → 1-tetradec-7-enoyl-sn-glycerol 3-phosphate + H+ + Phosphate in the cytosol. Acyl-phosphate:glycerol-3-phosphate acyltransferase (C14:1), encoded by k141_33_41. MetaNetX MNXR95871.
- 1-tetradec-7-enoyl-sn-glycerol 3-phosphate + Cis-tetradec-7-enoyl-[acyl-carrier protein] (n-C14:1) → Acyl carrier protein + 1,2-ditetradec-7-enoyl-sn-glycerol 3-phosphate in the cytosol. 1-tetradec-7-enoyl-sn-glycerol 3-phosphate O-acyltransferase (n-C14:1) (EC 2.3.1.51), no gene assigned. MetaNetX MNXR95560.
- CTP + H+ + 1,2-ditetradec-7-enoyl-sn-glycerol 3-phosphate → CDP-1,2-ditetradec-7-enoylglycerol + Diphosphate in the cytosol. CDP-diacylglycerol synthetase (n-C14:1) (EC 2.7.7.41), encoded by k141_98_27. MetaNetX MNXR97156.
- CDP-1,2-ditetradec-7-enoylglycerol + Glycerol 3-phosphate → CMP + H+ + Phosphatidylglycerophosphate (ditetradec-7-enoyl, n-C14:1) in the cytosol. Phosphatidylglycerol synthase (n-C14:1), encoded by k141_103_1 or k141_187_9. MetaNetX MNXR102591.
- H2O + Phosphatidylglycerophosphate (ditetradec-7-enoyl, n-C14:1) → Phosphatidylglycerol (ditetradec-7-enoyl, n-C14:1) + Phosphate in the cytosol. Phosphatidylglycerol phosphate phosphatase (n-C14:1), no gene assigned. MetaNetX MNXR102562.
- H+ + Cis-hexadec-9-enoyl-[acyl-carrier protein] (n-C16:1) + Phosphate → Acyl carrier protein + Hexadecanoyl-phosphate (n-C16:1) in the cytosol. Acyl-(acyl carrier protein):phosphate acyltransferase (C16:1), encoded by k141_95_39 or (k141_95_39 and k141_95_40). MetaNetX MNXR95399.
- Glycerol 3-phosphate + Hexadecanoyl-phosphate (n-C16:1) → 1-hexadec-9-enoyl-sn-glycerol 3-phosphate + H+ + Phosphate in the cytosol. Acyl-phosphate:glycerol-3-phosphate acyltransferase (C16:1), encoded by k141_33_41. MetaNetX MNXR95873.
- 1-hexadec-9-enoyl-sn-glycerol 3-phosphate + Cis-hexadec-9-enoyl-[acyl-carrier protein] (n-C16:1) → Acyl carrier protein + 1,2-dihexadec-9-enoyl-sn-glycerol 3-phosphate in the cytosol. 1-hexadec-7-enoyl-sn-glycerol 3-phosphate O-acyltransferase (n-C16:1) (EC 2.3.1.51), no gene assigned. MetaNetX MNXR95564.
- CTP + H+ + 1,2-dihexadec-9-enoyl-sn-glycerol 3-phosphate → CDP-1,2-dihexadec-9-enoylglycerol + Diphosphate in the cytosol. CDP-diacylglycerol synthetase (n-C16:1) (EC 2.7.7.41), encoded by k141_131_31 or k141_98_27. MetaNetX MNXR97159.
- CDP-1,2-dihexadec-9-enoylglycerol + Glycerol 3-phosphate → CMP + H+ + Phosphatidylglycerophosphate (dihexadec-9-enoyl, n-C16:1) in the cytosol. Phosphatidylglycerol synthase (n-C16:1) (EC 2.7.8.5), encoded by k141_103_1 or k141_187_9. MetaNetX MNXR102594.
- H2O + Phosphatidylglycerophosphate (dihexadec-9-enoyl, n-C16:1) → Phosphatidylglycerol (dihexadec-9-enoyl, n-C16:1) + Phosphate in the cytosol. Phosphatidylglycerol phosphate phosphatase (n-C16:1) (EC 3.1.3.27), no gene assigned. MetaNetX MNXR102565.
- Acetol cytosol + H+ + NADH → (R)-Propane-1,2-diol + NAD+ in the cytosol. Aldose reductase (acetol), encoded by k141_171_100. MetaNetX MNXR95790.
- 1,2-Diacyl-sn-glycerol (didodecanoyl, n-C12:0) + ATP → ADP + H+ + 1,2-didodecanoyl-sn-glycerol 3-phosphate in the cytosol. Diacylglycerol kinase (n-C12:0), encoded by k141_114_24. MetaNetX MNXR97091.
- 1,2-Diacyl-sn-glycerol (ditetradecanoyl, n-C14:0) + ATP → ADP + H+ + 1,2-ditetradecanoyl-sn-glycerol 3-phosphate in the cytosol. Diacylglycerol kinase (n-C14:0), encoded by k141_114_24. MetaNetX MNXR97092.
- CTP + H+ + 1,2-ditetradecanoyl-sn-glycerol 3-phosphate → CDP-1,2-ditetradecanoylglycerol + Diphosphate in the cytosol. CDP-diacylglycerol synthetase (n-C14:0) (EC 2.7.7.41), encoded by k141_131_31 or k141_98_27. MetaNetX MNXR97155.
- CDP-1,2-ditetradecanoylglycerol + Glycerol 3-phosphate → CMP + H+ + Phosphatidylglycerophosphate (ditetradecanoyl, n-C14:0) in the cytosol. Phosphatidylglycerol synthase (n-C14:0), encoded by k141_103_1 or k141_187_9. MetaNetX MNXR102590.
- H2O + Phosphatidylglycerophosphate (ditetradecanoyl, n-C14:0) → Phosphatidylglycerol (ditetradecanoyl, n-C14:0) + Phosphate in the cytosol. Phosphatidylglycerol phosphate phosphatase (n-C14:0), no gene assigned. MetaNetX MNXR102561.
- 1,2-Diacyl-sn-glycerol (ditetradec-7-enoyl, n-C14:1) + ATP → ADP + H+ + 1,2-ditetradec-7-enoyl-sn-glycerol 3-phosphate in the cytosol. Diacylglycerol kinase (n-C14:1), encoded by k141_114_24. MetaNetX MNXR97093.
- 1,2-Diacyl-sn-glycerol (dihexadecanoyl, n-C16:0) + ATP → ADP + H+ + 1,2-dihexadecanoyl-sn-glycerol 3-phosphate in the cytosol. Diacylglycerol kinase (n-C16:0) (EC 2.7.1.107), encoded by k141_114_24. MetaNetX MNXR97094.
- CTP + H+ + 1,2-dihexadecanoyl-sn-glycerol 3-phosphate → CDP-1,2-dihexadecanoylglycerol + Diphosphate in the cytosol. CDP-diacylglycerol synthetase (n-C16:0) (EC 2.7.7.41), encoded by k141_131_31 or k141_98_27. MetaNetX MNXR97157.
- CDP-1,2-dihexadecanoylglycerol + Glycerol 3-phosphate → CMP + H+ + Phosphatidylglycerophosphate (dihexadecanoyl, n-C16:0) in the cytosol. Phosphatidylglycerol synthase (n-C16:0) (EC 2.7.8.5), encoded by k141_103_1 or k141_187_9. MetaNetX MNXR102592.
- H2O + Phosphatidylglycerophosphate (dihexadecanoyl, n-C16:0) → Phosphatidylglycerol (dihexadecanoyl, n-C16:0) + Phosphate in the cytosol. Phosphatidylglycerol phosphate phosphatase (n-C16:0) (EC 3.1.3.27), encoded by k141_63_11. MetaNetX MNXR102563.
- 2 Phosphatidylglycerol (dihexadecanoyl, n-C16:0) ⇌ Cardiolipin (tetrahexadecanoyl, n-C16:0) + Glycerol in the cytosol. Cardiolipin synthase (n-C16:0), encoded by k141_52_22. MetaNetX MNXR96784.
- 1,2-Diacyl-sn-glycerol (dihexadec-9-enoyl, n-C16:1) + ATP → ADP + H+ + 1,2-dihexadec-9-enoyl-sn-glycerol 3-phosphate in the cytosol. Diacylglycerol kinase (n-C16:1), encoded by k141_114_24. MetaNetX MNXR97097.
- 1,2-Diacyl-sn-glycerol (dioctadecanoyl, n-C18:0) + ATP → ADP + H+ + 1,2-dioctadecanoyl-sn-glycerol 3-phosphate in the cytosol. Diacylglycerol kinase (n-C18:0), encoded by k141_114_24. MetaNetX MNXR97098.
- CTP + H+ + 1,2-dioctadecanoyl-sn-glycerol 3-phosphate → CDP-1,2-dioctadecanoylglycerol + Diphosphate in the cytosol. CDP-diacylglycerol synthetase (n-C18:0) (EC 2.7.7.41), encoded by k141_131_31 or k141_98_27. MetaNetX MNXR97160.
- CDP-1,2-dioctadecanoylglycerol + Glycerol 3-phosphate → CMP + H+ + Phosphatidylglycerophosphate (dioctadecanoyl, n-C18:0) in the cytosol. Phosphatidylglycerol synthase (n-C18:0) (EC 2.7.8.5), encoded by k141_103_1 or k141_187_9. MetaNetX MNXR102595.
- H2O + Phosphatidylglycerophosphate (dioctadecanoyl, n-C18:0) → Phosphatidylglycerol (dioctadecanoyl, n-C18:0) + Phosphate in the cytosol. Phosphatidylglycerol phosphate phosphatase (n-C18:0) (EC 3.1.3.27), no gene assigned. MetaNetX MNXR102566.
- 1,2-Diacyl-sn-glycerol (dioctadec-11-enoyl, n-C18:1) + ATP → ADP + H+ + 1,2-dioctadec-11-enoyl-sn-glycerol 3-phosphate in the cytosol. Diacylglycerol kinase (n-C18:1), encoded by k141_114_24. MetaNetX MNXR97100.
- CTP + H+ + 1,2-dioctadec-11-enoyl-sn-glycerol 3-phosphate → CDP-1,2-dioctadec-11-enoylglycerol + Diphosphate in the cytosol. CDP-diacylglycerol synthetase (n-C18:1) (EC 2.7.7.41), encoded by k141_131_31 or k141_98_27. MetaNetX MNXR97161.
- CDP-1,2-dioctadec-11-enoylglycerol + Glycerol 3-phosphate → CMP + H+ + Phosphatidylglycerophosphate (dioctadec-11-enoyl, n-C18:1) in the cytosol. Phosphatidylglycerol synthase (n-C18:1) (EC 2.7.8.5), encoded by k141_103_1 or k141_187_9. MetaNetX MNXR102596.
- H2O + Phosphatidylglycerophosphate (dioctadec-11-enoyl, n-C18:1) → Phosphatidylglycerol (dioctadec-11-enoyl, n-C18:1) + Phosphate in the cytosol. Phosphatidylglycerol phosphate phosphatase (n-C18:1) (EC 3.1.3.27), no gene assigned. MetaNetX MNXR102567.
- Sn-Glycero-3-phosphocholine + H2O → Choline + Glycerol 3-phosphate + H+ in the cytosol. Glycerophosphodiester phosphodiesterase (Glycerophosphocholine) (EC 3.1.4.2, 3.1.4.46), encoded by k141_176_4 or k141_83_4. Rhea 16061, 16062; KEGG R01030; MetaNetX MNXR100410.
- Dodecanoyl-ACP (n-C12:0ACP) + Glycerol 3-phosphate → 1-dodecanoyl-sn-glycerol 3-phosphate + Acyl carrier protein in the cytosol. Glycerol-3-phosphate acyltransferase (C12:0) (EC 2.3.1.15), encoded by k141_95_39 or k141_95_40. MetaNetX MNXR99854.
- Glycerol 3-phosphate + Cis-tetradec-7-enoyl-[acyl-carrier protein] (n-C14:1) → 1-tetradec-7-enoyl-sn-glycerol 3-phosphate + Acyl carrier protein in the cytosol. Glycerol-3-phosphate acyltransferase (C14:1) (EC 2.3.1.15), encoded by k141_95_40. MetaNetX MNXR99856.
- Glycerol 3-phosphate + Cis-hexadec-9-enoyl-[acyl-carrier protein] (n-C16:1) → 1-hexadec-9-enoyl-sn-glycerol 3-phosphate + Acyl carrier protein in the cytosol. Glycerol-3-phosphate acyltransferase (C16:1) (EC 2.3.1.15), encoded by k141_95_39 or k141_95_40. MetaNetX MNXR99859.
- Dihydroxyacetone phosphate + H+ + NADH ⇌ Glycerol 3-phosphate + NAD+ in the cytosol. Glycerol 3 phosphate dehydrogenase  NAD (EC 1.1.1.8, 1.1.1.94), encoded by k141_131_16 or k141_52_34. Rhea 11092, 11093; KEGG R00842; MetaNetX MNXR99876.
- Glycerol 3-phosphate + Menaquinone 7 → Dihydroxyacetone phosphate + Menaquinol 7 in the cytosol. Glycerol 3 phosphate dehydrogenase  menaquinone 7, encoded by k141_85_75. MetaNetX MNXR99879.
- Sn-Glycero-3-phosphoethanolamine + H2O → Ethanolamine + Glycerol 3-phosphate + H+ in the cytosol. Glycerophosphodiester phosphodiesterase (Glycerophosphoethanolamine) (EC 3.1.4.2, 3.1.4.46), encoded by k141_176_4 or k141_83_4. Rhea 29319, 29320; KEGG R01470; MetaNetX MNXR100411.
- Glycerophosphoserine + H2O → Glycerol 3-phosphate + H+ + L-Serine in the cytosol. Glycerophosphodiester phosphodiesterase (Glycerophosphoserine) (EC 3.1.4.46), encoded by k141_176_4 or k141_83_4. Rhea 29875, 29876; MetaNetX MNXR100412.
- Sn-Glycero-3-phospho-1-inositol + H2O → Glycerol 3-phosphate + H+ + Myo-Inositol in the cytosol. Glycerophosphodiester phosphodiesterase (Glycerophosphoinositol) (EC 3.1.4.44), encoded by k141_176_4 or k141_83_4. Rhea 16501, 16502; KEGG R01193; MetaNetX MNXR100414.
- 2-tetradec-7-enoyl-sn-glycerol 3-phosphate + H2O → Glycerol 3-phosphate + 2 H+ + Tetradecenoate (n-C14:1) in the cytosol. Lysophospholipase L2 (2-acylglycerophosphotidate, n-C14:1) (EC 3.1.1.5), no gene assigned. MetaNetX MNXR101164.
- 2-Acyl-sn-glycero-3-phosphoethanolamine (n-C14:1) + ATP + Tetradecenoate (n-C14:1) → AMP + Phosphatidylethanolamine (ditetradec-7-enoyl, n-C14:1) + Diphosphate in the cytosol. 2-acyl-glycerophospho-ethanolamine acyltransferase (n-C14:1), no gene assigned. MetaNetX MNXR94759.
- 2-hexadec-9-enoyl-sn-glycerol 3-phosphate + H2O → Glycerol 3-phosphate + 2 H+ + Hexadecenoate (n-C16:1) in the cytosol. Lysophospholipase L2 (2-acylglycerophosphotidate, n-C16:1), no gene assigned. MetaNetX MNXR101166.
- 2-Acyl-sn-glycero-3-phosphoethanolamine (n-C16:1) + ATP + Hexadecenoate (n-C16:1) → AMP + Phosphatidylethanolamine (dihexadec-9enoyl, n-C16:1) + Diphosphate in the cytosol. 2-acyl-glycerophospho-ethanolamine acyltransferase (n-C16:1), no gene assigned. MetaNetX MNXR94761.
- 2-Acyl-sn-glycero-3-phosphoglycerol (n-C14:1) + H2O → Glycerophosphoglycerol + H+ + Tetradecenoate (n-C14:1) in the cytosol. Lysophospholipase L2 (2-acylglycerophosphoglycerol, n-C14:1), no gene assigned. MetaNetX MNXR101192.
- Glycerophosphoglycerol + H2O → Glycerol 3-phosphate + Glycerol + H+ in the cytosol. Glycerophosphodiester phosphodiesterase (Glycerophosphoglycerol) (EC 3.1.4.46), encoded by k141_176_4 or k141_83_4. MetaNetX MNXR100413.
- 2-Acyl-sn-glycero-3-phosphoglycerol (n-C16:1) + H2O → Glycerophosphoglycerol + H+ + Hexadecenoate (n-C16:1) in the cytosol. Lysophospholipase L2 (2-acylglycerophosphoglycerol, n-C16:1), no gene assigned. MetaNetX MNXR101194.
- H2O + Phosphatidylglycerophosphate (didodecanoyl, n-C12:0) → Phosphatidylglycerol (didodecanoyl, n-C12:0) + Phosphate in the periplasm. Phosphatidylglycerol phosphate phosphatase (periplasm, n-C14:0) (EC 3.1.3.27), no gene assigned. MetaNetX MNXR102560.
- 2 Phosphatidylglycerol (didodecanoyl, n-C12:0) ⇌ Cardiolipin (tetradodecanoyl, n-C12:0) + Glycerol in the periplasm. Cardiolipin synthase (periplasmic, n-C12:0), encoded by k141_33_136 or k141_52_22. MetaNetX MNXR96781.
- Cardiolipin (tetradodecanoyl, n-C12:0) + H2O → H+ + 1,2-didodecanoyl-sn-glycerol 3-phosphate + Phosphatidylglycerol (didodecanoyl, n-C12:0) in the periplasm. Cardiolipin hydrolase (periplasm, n-C12:0), no gene assigned. MetaNetX MNXR96774.
- H2O + 1,2-didodecanoyl-sn-glycerol 3-phosphate → 1,2-Diacyl-sn-glycerol (didodecanoyl, n-C12:0) + Phosphate in the periplasm. Phosphatidate phosphatase (periplasmic, n-C12:0), no gene assigned. MetaNetX MNXR102347.
- H2O + Phosphatidylglycerol (didodecanoyl, n-C12:0) → 1-Acyl-sn-glycero-3-phosphoglycerol (n-C12:0) + Dodecanoate (n-C12:0) + H+ in the periplasm. Phospholipase A2 (phosphatidylglycerol, n-C12:0) (periplasm), no gene assigned. MetaNetX MNXR103003.
- 1-Acyl-sn-glycero-3-phosphoglycerol (n-C12:0) + H2O → Dodecanoate (n-C12:0) + Glycerophosphoglycerol + H+ in the periplasm. Lysophospholipase L1 (2-acylglycerophosphoglycerol, n-C12:0) (periplasm), no gene assigned. MetaNetX MNXR101155.
- 2 Phosphatidylglycerol (ditetradecanoyl, n-C14:0) ⇌ Cardiolipin (tetratetradecanoyl, n-C14:0) + Glycerol in the periplasm. Cardiolipin synthase (periplasmic, n-C14:0), encoded by k141_33_136 or k141_52_22. MetaNetX MNXR96782.
- Cardiolipin (tetratetradecanoyl, n-C14:0) + H2O → H+ + 1,2-ditetradecanoyl-sn-glycerol 3-phosphate + Phosphatidylglycerol (ditetradecanoyl, n-C14:0) in the periplasm. Cardiolipin hydrolase (periplasm, n-C14:0), no gene assigned. MetaNetX MNXR96775.
- H2O + 1,2-ditetradecanoyl-sn-glycerol 3-phosphate → 1,2-Diacyl-sn-glycerol (ditetradecanoyl, n-C14:0) + Phosphate in the periplasm. Phosphatidate phosphatase (periplasmic, n-C14:0), no gene assigned. MetaNetX MNXR102348.
- 2 Phosphatidylglycerol (ditetradec-7-enoyl, n-C14:1) ⇌ Cardiolipin (tetratetradec-7-enoyl, n-C14:1) + Glycerol in the periplasm. Cardiolipin synthase (periplasmic, n-C14:1), encoded by k141_33_136 or k141_52_22. MetaNetX MNXR96783.
- Cardiolipin (tetratetradec-7-enoyl, n-C14:1) + H2O → H+ + 1,2-ditetradec-7-enoyl-sn-glycerol 3-phosphate + Phosphatidylglycerol (ditetradec-7-enoyl, n-C14:1) in the periplasm. Cardiolipin hydrolase (periplasm, n-C14:1), no gene assigned. MetaNetX MNXR96776.
- H2O + 1,2-ditetradec-7-enoyl-sn-glycerol 3-phosphate → 1,2-Diacyl-sn-glycerol (ditetradec-7-enoyl, n-C14:1) + Phosphate in the periplasm. Phosphatidate phosphatase (periplasmic, n-C14:1), no gene assigned. MetaNetX MNXR102349.
- H2O + 1,2-ditetradec-7-enoyl-sn-glycerol 3-phosphate → 2-tetradec-7-enoyl-sn-glycerol 3-phosphate + Tetradecenoate (n-C14:1) in the periplasm. Phospholipase A1 (phosphatidate, n-C14:1) (periplasm) (EC 3.1.1.32), no gene assigned. MetaNetX MNXR102969.
- H2O + Phosphatidylglycerol (ditetradec-7-enoyl, n-C14:1) → 2-Acyl-sn-glycero-3-phosphoglycerol (n-C14:1) + H+ + Tetradecenoate (n-C14:1) in the periplasm. Phospholipase A1 (phosphatidylglycerol, n-C14:1) (periplasm), no gene assigned. MetaNetX MNXR102983.
- 2 Phosphatidylglycerol (dihexadecanoyl, n-C16:0) ⇌ Cardiolipin (tetrahexadecanoyl, n-C16:0) + Glycerol in the periplasm. Cardiolipin synthase (periplasmic, n-C16:0), encoded by k141_33_136 or k141_52_22. MetaNetX MNXR96784.
- Cardiolipin (tetrahexadecanoyl, n-C16:0) + H2O → H+ + 1,2-dihexadecanoyl-sn-glycerol 3-phosphate + Phosphatidylglycerol (dihexadecanoyl, n-C16:0) in the periplasm. Cardiolipin hydrolase (periplasm, n-C16:0), no gene assigned. MetaNetX MNXR96777.
- H2O + 1,2-dihexadecanoyl-sn-glycerol 3-phosphate → 1,2-Diacyl-sn-glycerol (dihexadecanoyl, n-C16:0) + Phosphate in the periplasm. Phosphatidate phosphatase (periplasmic, n-C16:0) (EC 3.1.3.4), no gene assigned. MetaNetX MNXR102350.
- 2 Phosphatidylglycerol (dihexadec-9-enoyl, n-C16:1) ⇌ Cardiolipin (tetrahexadec-9-enoyl, n-C16:1) + Glycerol in the periplasm. Cardiolipin synthase (periplasmic, n-C16:1), encoded by k141_33_136 or k141_52_22. MetaNetX MNXR96786.
- Cardiolipin (tetrahexadec-9-enoyl, n-C16:1) + H2O → H+ + 1,2-dihexadec-9-enoyl-sn-glycerol 3-phosphate + Phosphatidylglycerol (dihexadec-9-enoyl, n-C16:1) in the periplasm. Cardiolipin hydrolase (periplasm, n-C16:1), no gene assigned. MetaNetX MNXR96778.
- H2O + 1,2-dihexadec-9-enoyl-sn-glycerol 3-phosphate → 1,2-Diacyl-sn-glycerol (dihexadec-9-enoyl, n-C16:1) + Phosphate in the periplasm. Phosphatidate phosphatase (periplasmic, n-C16:1), no gene assigned. MetaNetX MNXR102353.
- H2O + 1,2-dihexadec-9-enoyl-sn-glycerol 3-phosphate → 2-hexadec-9-enoyl-sn-glycerol 3-phosphate + Hexadecenoate (n-C16:1) in the periplasm. Phospholipase A1 (phosphatidate, n-C16:1) (periplasm), no gene assigned. MetaNetX MNXR102971.
- H2O + Phosphatidylglycerol (dihexadec-9-enoyl, n-C16:1) → 2-Acyl-sn-glycero-3-phosphoglycerol (n-C16:1) + H+ + Hexadecenoate (n-C16:1) in the periplasm. Phospholipase A1 (phosphatidylglycerol, n-C16:1) (periplasm), no gene assigned. MetaNetX MNXR102985.
- 2 Phosphatidylglycerol (dioctadecanoyl, n-C18:0) ⇌ Cardiolipin (tetraoctadecanoyl, n-C18:0) + Glycerol in the periplasm. Cardiolipin synthase (periplasmic, n-C18:0), encoded by k141_33_136 or k141_52_22. MetaNetX MNXR96787.
- Cardiolipin (tetraoctadecanoyl, n-C18:0) + H2O → H+ + 1,2-dioctadecanoyl-sn-glycerol 3-phosphate + Phosphatidylglycerol (dioctadecanoyl, n-C18:0) in the periplasm. Cardiolipin hydrolase (periplasm, n-C18:0), no gene assigned. MetaNetX MNXR96779.
- H2O + 1,2-dioctadecanoyl-sn-glycerol 3-phosphate → 1,2-Diacyl-sn-glycerol (dioctadecanoyl, n-C18:0) + Phosphate in the periplasm. Phosphatidate phosphatase (periplasmic, n-C18:0), no gene assigned. MetaNetX MNXR102354.
- 2 Phosphatidylglycerol (dioctadec-11-enoyl, n-C18:1) ⇌ Cardiolipin (tetraoctadec-11-enoyl, n-C18:1) + Glycerol in the periplasm. Cardiolipin synthase (periplasmic, n-C18:1), encoded by k141_33_136 or k141_52_22. MetaNetX MNXR96788.
- Cardiolipin (tetraoctadec-11-enoyl, n-C18:1) + H2O → H+ + 1,2-dioctadec-11-enoyl-sn-glycerol 3-phosphate + Phosphatidylglycerol (dioctadec-11-enoyl, n-C18:1) in the periplasm. Cardiolipin hydrolase (periplasm, n-C18:1), no gene assigned. MetaNetX MNXR96780.
- H2O + 1,2-dioctadec-11-enoyl-sn-glycerol 3-phosphate → 1,2-Diacyl-sn-glycerol (dioctadec-11-enoyl, n-C18:1) + Phosphate in the periplasm. Phosphatidate phosphatase (periplasmic, n-C18:1), no gene assigned. MetaNetX MNXR102356.
- H2O + Phosphatidylglycerophosphate (ditetradecanoyl, n-C14:0) → Phosphatidylglycerol (ditetradecanoyl, n-C14:0) + Phosphate in the periplasm. Phosphatidylglycerol phosphate phosphatase (periplasm, n-C14:0), no gene assigned. MetaNetX MNXR102561.
- H2O + Phosphatidylglycerophosphate (ditetradec-7-enoyl, n-C14:1) → Phosphatidylglycerol (ditetradec-7-enoyl, n-C14:1) + Phosphate in the periplasm. Phosphatidylglycerol phosphate phosphatase (periplasm, n-C14:1), no gene assigned. MetaNetX MNXR102562.
- H2O + Phosphatidylglycerophosphate (dihexadecanoyl, n-C16:0) → Phosphatidylglycerol (dihexadecanoyl, n-C16:0) + Phosphate in the periplasm. Phosphatidylglycerol phosphate phosphatase (periplasm, n-C16:0) (EC 3.1.3.27), no gene assigned. MetaNetX MNXR102563.
- H2O + Phosphatidylglycerophosphate (dihexadec-9-enoyl, n-C16:1) → Phosphatidylglycerol (dihexadec-9-enoyl, n-C16:1) + Phosphate in the periplasm. Phosphatidylglycerol phosphate phosphatase (periplasm, n-C16:1) (EC 3.1.3.27), no gene assigned. MetaNetX MNXR102565.
- H2O + Phosphatidylglycerophosphate (dioctadecanoyl, n-C18:0) → Phosphatidylglycerol (dioctadecanoyl, n-C18:0) + Phosphate in the periplasm. Phosphatidylglycerol phosphate phosphatase (periplasm, n-C18:0) (EC 3.1.3.27), no gene assigned. MetaNetX MNXR102566.
- H2O + Phosphatidylglycerophosphate (dioctadec-11-enoyl, n-C18:1) → Phosphatidylglycerol (dioctadec-11-enoyl, n-C18:1) + Phosphate in the periplasm. Phosphatidylglycerol phosphate phosphatase (periplasm, n-C18:1) (EC 3.1.3.27), no gene assigned. MetaNetX MNXR102567.
- H2O + Phosphatidylethanolamine (ditetradec-7-enoyl, n-C14:1) → 2-Acyl-sn-glycero-3-phosphoethanolamine (n-C14:1) + H+ + Tetradecenoate (n-C14:1) in the periplasm. Phospholipase A1 (phosphatidylethanolamine, n-C14:1) (periplasm), no gene assigned. MetaNetX MNXR102976.
- H2O + Phosphatidylethanolamine (dihexadec-9enoyl, n-C16:1) → 2-Acyl-sn-glycero-3-phosphoethanolamine (n-C16:1) + H+ + Hexadecenoate (n-C16:1) in the periplasm. Phospholipase A1 (phosphatidylethanolamine, n-C16:1) (periplasm), no gene assigned. MetaNetX MNXR102978.
- H2O + Phosphatidylethanolamine (didodecanoyl, n-C12:0) → 1-Acyl-sn-glycero-3-phosphoethanolamine (n-C12:0) + Dodecanoate (n-C12:0) + H+ in the periplasm. Phospholipase A2 (phosphatidylethanolamine, n-C12:0) (periplasm), no gene assigned. MetaNetX MNXR102996.
- 1-Acyl-sn-glycero-3-phosphoethanolamine (n-C12:0) + H2O → Dodecanoate (n-C12:0) + Sn-Glycero-3-phosphoethanolamine + H+ in the periplasm. Lysophospholipase L1 (2-acylglycerophosphoethanolamine, n-C12:0) (periplasm), no gene assigned. MetaNetX MNXR101148.

Genes: k141_95_39, k141_95_40, k141_171_100, k141_33_41, k141_33_136, k141_52_22, k141_114_24, k141_131_31, k141_98_27, k141_131_16, k141_52_34, k141_85_75, k141_176_4, k141_83_4, k141_63_11, k141_103_1, k141_187_9